One subsystem of lacAnaerobicNH4 (SBRG/MetPath), a genome-scale metabolic model of Escherichia coli str. K-12 substr. MG1655: 10 reactions and 39 genes.

1. Acetate kinase, EC 2.7.2.1, 2.7.2.15
   Acetate + ATP <-> Acetyl phosphate + ADP  (cytosol)
   Genes: tdcD [b3115] or ackA [b2296] or purT [b1849]

2. Phosphotransacetylase, EC 2.3.1.8
   Acetyl-CoA + Phosphate <-> Acetyl phosphate + CoA  (cytosol)
   Genes: pta [b2297] or eutD [b2458]

3. Acetyl-CoA synthetase, EC 6.2.1.1
   Acetate + ATP + CoA -> Acetyl-CoA + AMP + Diphosphate  (cytosol)
   Genes: acs [b4069]

4. Acetaldehyde dehydrogenase (acetylating), EC 1.2.1.10
   Acetaldehyde + CoA + NAD+ <-> Acetyl-CoA + H+ + NADH  (cytosol)
   Genes: mhpF [b0351] or adhE [b1241]

5. Pyruvate synthase
   CoA + 2 Flavodoxin semi oxidized + Pyruvate <-> Acetyl-CoA + CO2 + 2 Flavodoxin reduced + H+  (cytosol)
   Genes: (fldA [b0684] and ydbK [b1378]) or (fldB [b2895] and ydbK [b1378])

6. Alcohol dehydrogenase (ethanol), EC 1.1.1.1, 1.1.1.71
   Ethanol + NAD+ <-> Acetaldehyde + H+ + NADH  (cytosol)
   Genes: adhP [b1478] or adhE [b1241] or frmA [b0356]

7. D-lactate dehydrogenase, EC 1.1.1.28
   D-Lactate + NAD+ <-> H+ + NADH + Pyruvate  (cytosol)
   Genes: dld [b2133] or ldhA [b1380]

8. Pyruvate formate lyase, EC 2.3.1.54
   CoA + Pyruvate -> Acetyl-CoA + Formate  (cytosol)
   Genes: (pflA [b0902] and pflB [b0903]) or (pflA [b0902] and tdcE [b3114]) or (pflD [b3951] and pflC [b3952]) or ((pflA [b0902] and pflB [b0903]) and grcA [b2579])

9. Formate-hydrogen lyase
   Formate + H+ -> CO2 + H2  (cytosol)
   Genes: (fdhF [b4079] and (hyfA [b2481] and hyfB [b2482] and hyfC [b2483] and hyfD [b2484] and hyfE [b2485] and hyfF [b2486] and hyfG [b2487] and hyfH [b2488] and hyfI [b2489] and hyfJ [b2490])) or (fdhF [b4079] and (hycG [b2719] and hycF [b2720] and hycE [b2721] and hycD [b2722] and hycC [b2723] and hycB [b2724])) Closed in the default model.

10. Oxaloacetate decarboxylase, EC 1.1.1.38, 1.1.1.40, 4.1.1.3
   H+ + Oxaloacetate -> CO2 + Pyruvate  (cytosol)
   Genes: eda [b1850]

Genes: mhpF, adhE, tdcD, ackA, purT, acs, adhP, frmA, fdhF, hyfA, hyfB, hyfC, hyfD, hyfE, hyfF, hyfG, hyfH, hyfI, hyfJ, hycG, hycF, hycE, hycD, hycC, hycB, dld, ldhA, eda, pflA, pflB, tdcE, pflD, pflC, grcA, fldA, ydbK, fldB, pta, eutD

Subsystem: Pyruvate Metabolism